L_lactis_310 (DriesClose/Validation-PaRMMoSaHN): ectoine biosynthesis
Organism: an organism or community that the file does not name
3 reactions and 3 genes.

1. ATP:L-aspartate 4-phosphotransferase (rxn00337_c0), EC 2.7.2.4
   ATP + L-Aspartate <=> ADP + 4-Phospho-L-aspartate  (cytosol)
   Genes: MAHDIM_04450

2. L-Aspartate-4-semialdehyde:NADP+ oxidoreductase (phosphorylating) (rxn01643_c0), EC 1.2.1.11
   Phosphate + NADP + L-Aspartate4-semialdehyde <=> H+ + NADPH + 4-Phospho-L-aspartate  (cytosol)
   Genes: MAHDIM_09135

3. L-2,4-diaminobutyrate:2-oxoglutarate 4-aminotransferase (rxn04786_c0), EC 2.6.1.76
   L-Glutamate + L-Aspartate4-semialdehyde <=> 2-Oxoglutarate + L-2,4-Diaminobutyrate  (cytosol)
   Genes: MAHDIM_04745